SRR9219888.asm1 (Gibbons-Lab/2021_microbiome_course_data): Redox Metabolism
Organism: an organism or community that the file does not name
5 reactions and 9 genes.
The model file names no subsystems; reactions are grouped by the subsystem or pathway that their identifiers have in BiGG, VMH, KEGG or MetaCyc, so a group may be only a fragment of its pathway.

1. Aldehyde dehydrogenase  formaldehyde  NAD, EC 1.2.1.46
   Formaldehyde + H2O + Nicotinamide adenine dinucleotide → Formate + 2 H+ + Nicotinamide adenine dinucleotide - reduced  (cytosol)
   Genes: k141_216_5 or k141_293_51 or k141_59_82

2. CYTBD2
   2 H+ [cytosol] + Menaquinol 8 [cytosol] + 0.5 O2 [cytosol] → H2O [cytosol] + 2 H+ [extracellular space] + Menaquinone 8 [cytosol]
   Genes: k141_188_12 and k141_18_26 and k141_265_148

3. Formyl coa hydrolase, EC 3.1.2.10
   Formyl-CoA(4-) + H2O → Coenzyme A + Formate + H+  (cytosol)
   Genes: k141_282_9

4. CMCBTFL
   Carboxymycobactin T (R=8 carbon, final carbon is carboxyl group) [cytosol] + Iron (Fe3+) [extracellular space] → Iron(III) chelated carboxymycobactin T (R=8 carbon, final carbon is carboxyl group) [cytosol]
   Genes: k141_172_26 and k141_172_27

5. CMCBTFU
   Iron(III) chelated carboxymycobactin T (R=8 carbon, final carbon is carboxyl group) → Carboxymycobactin T (R=8 carbon, final carbon is carboxyl group) + Iron (Fe3+) + H+  (cytosol)
   Genes: k141_172_26 and k141_172_27

Genes: k141_216_5, k141_293_51, k141_59_82, k141_172_26, k141_172_27, k141_188_12, k141_18_26, k141_265_148, k141_282_9